Arginine and Proline Metabolism in Escherichia coli str. K-12 substr. MG1655
Subsystem of iJO1366b (jarlemag/Metabolic-network-analysis), a genome-scale metabolic model of Escherichia coli str. K-12 substr. MG1655. It holds 40 reactions and 41 genes.

1. acetylornithine deacetylase, EC 3.5.1.16
   N2-Acetyl-L-ornithine + H2O → Acetate + Ornithine  (cytoplasm)
   Genes: argE

2. ornithine carbamoyltransferase, EC 2.1.3.3
   Carbamoyl phosphate + Ornithine ⇌ L-Citrulline + H+ + Phosphate  (cytoplasm)
   Genes: argI or argF

3. argininosuccinate synthase, EC 6.3.4.5
   L-Aspartate + ATP + L-Citrulline → AMP + N(omega)-(L-Arginino)succinate + H+ + Diphosphate  (cytoplasm)
   Genes: argG

4. argininosuccinate lyase, EC 4.3.2.1
   N(omega)-(L-Arginino)succinate ⇌ L-Arginine + Fumarate  (cytoplasm)
   Genes: argH

5. arginine decarboxylase, EC 4.1.1.19
   L-Arginine + H+ → Agmatine + CO2  (cytoplasm)
   Genes: adiA

6. agmatinase, EC 3.5.3.11
   Agmatine + H2O → Putrescine + Urea  (cytoplasm)
   Genes: speB

7. Putrescine Transaminase, EC 2.6.1.29
   2-Oxoglutarate + Putrescine → 4-Aminobutanal + L-Glutamate  (cytoplasm)
   Genes: patA

8. Aminobutyraldehyde dehydrogenase, EC 1.2.1.19
   4-Aminobutanal + H2O + NAD+ → 4-Aminobutanoate + 2 H+ + NADH  (cytoplasm)
   Genes: patD

9. 4-aminobutyrate transaminase, EC 2.6.1.19
   4-Aminobutanoate + 2-Oxoglutarate → L-Glutamate + Succinic semialdehyde  (cytoplasm)
   Genes: gabT or puuE

10. N-acetylglutamate synthase, EC 2.3.1.1
   Acetyl-CoA + L-Glutamate → N-Acetyl-L-glutamate + CoA + H+  (cytoplasm)
   Genes: argA

11. acetylglutamate kinase, EC 2.7.2.8
   N-Acetyl-L-glutamate + ATP → N-Acetyl-L-glutamyl 5-phosphate + ADP  (cytoplasm)
   Genes: argB

12. N-acetyl-g-glutamyl-phosphate reductase, EC 1.2.1.38
   N-Acetyl-L-glutamate 5-semialdehyde + NADP+ + Phosphate ⇌ N-Acetyl-L-glutamyl 5-phosphate + H+ + NADPH  (cytoplasm)
   Genes: argC

13. acetylornithine transaminase, EC 2.6.1.11
   N2-Acetyl-L-ornithine + 2-Oxoglutarate ⇌ N-Acetyl-L-glutamate 5-semialdehyde + L-Glutamate  (cytoplasm)
   Genes: astC or argD

14. N-acetylornithine deacetylase
   N-Acetyl-L-glutamate 5-semialdehyde + H2O → Acetate + L-Glutamate 5-semialdehyde  (cytoplasm)
   Genes: argE

15. L-glutamate 5-semialdehyde dehydratase (spontaneous)
   L-Glutamate 5-semialdehyde → 1-Pyrroline-5-carboxylate + H+ + H2O  (cytoplasm)
   Genes: none (spontaneous)

16. 1-pyrroline-5-carboxylate dehydrogenase, EC 1.5.1.12
   1-Pyrroline-5-carboxylate + 2 H2O + NAD+ → L-Glutamate + H+ + NADH  (cytoplasm)
   Genes: putA

17. glutamate 5-kinase, EC 2.7.2.11
   ATP + L-Glutamate → ADP + L-Glutamate 5-phosphate  (cytoplasm)
   Genes: proB

18. glutamate-5-semialdehyde dehydrogenase, EC 1.2.1.41
   L-Glutamate 5-phosphate + H+ + NADPH → L-Glutamate 5-semialdehyde + NADP+ + Phosphate  (cytoplasm)
   Genes: proA

19. pyrroline-5-carboxylate reductase, EC 1.5.1.2
   1-Pyrroline-5-carboxylate + 2 H+ + NADPH → NADP+ + L-Proline  (cytoplasm)
   Genes: proC

20. Proline dehydrogenase, EC 1.5.99.8
   FAD + L-Proline → 1-Pyrroline-5-carboxylate + FADH2 + H+  (cytoplasm)
   Genes: putA

21. gamma-hydroxybutyrate dehydrogenase (NADH), EC 1.1.1.61
   H+ + NADH + Succinic semialdehyde ⇌ gamma-hydroxybutyrate + NAD+  (cytoplasm)
   Genes: yihU

22. succinate-semialdehyde dehydrogenase (NAD), EC 1.2.1.24
   H2O + NAD+ + Succinic semialdehyde → 2 H+ + NADH + Succinate  (cytoplasm)
   Genes: sad

23. succinate-semialdehyde dehydrogenase (NADP), EC 1.2.1.16
   H2O + NADP+ + Succinic semialdehyde → 2 H+ + NADPH + Succinate  (cytoplasm)
   Genes: gabD or sad

24. spermidine synthase, EC 2.5.1.16
   S-Adenosylmethioninamine + Putrescine → 5-Methylthioadenosine + H+ + Spermidine  (cytoplasm)
   Genes: speE

25. methylthioadenosine nucleosidase, EC 3.2.2.16
   5-Methylthioadenosine + H2O → 5-Methylthio-D-ribose + Adenine  (cytoplasm)
   Genes: mtn

26. Glutathionylspermidine synthetase, EC 6.3.1.8
   ATP + Reduced glutathione + Spermidine → ADP + Glutathionylspermidine + H+ + Phosphate  (cytoplasm)
   Genes: gss

27. Glutathionylspermidine amidase, EC 3.5.1.78
   Glutathionylspermidine + H2O → Reduced glutathione + Spermidine  (cytoplasm)
   Genes: gss

28. Spermidine acetyltransferase, EC 2.3.1.57
   Acetyl-CoA + Spermidine → N1-Acetylspermidine + CoA + H+  (cytoplasm)
   Genes: speG

29. Spermidine acetyltransferase (N8), EC 2.3.1.57
   Acetyl-CoA + Spermidine → CoA + H+ + N8-Acetylspermidine  (cytoplasm)
   Genes: speG

30. Arginine succinyltransferase, EC 2.3.1.109
   L-Arginine + Succinyl-CoA → CoA + H+ + N2-Succinyl-L-arginine  (cytoplasm)
   Genes: astA

31. Succinylarginine dihydrolase, EC 2.6.1.69
   2 H+ + 2 H2O + N2-Succinyl-L-arginine → CO2 + 2 Ammonium + N2-Succinyl-L-ornithine  (cytoplasm)
   Genes: astB

32. Succinylornithine transaminase, EC 2.6.1.81
   2-Oxoglutarate + N2-Succinyl-L-ornithine → L-Glutamate + N2-Succinyl-L-glutamate 5-semialdehyde  (cytoplasm)
   Genes: astC

33. Succinylglutamic semialdehyde dehydrogenase, EC 1.2.1.71
   H2O + NAD+ + N2-Succinyl-L-glutamate 5-semialdehyde → 2 H+ + NADH + N2-Succinyl-L-glutamate  (cytoplasm)
   Genes: astD

34. Succinylglutamate desuccinylase, EC 3.5.1.96
   H2O + N2-Succinyl-L-glutamate → L-Glutamate + Succinate  (cytoplasm)
   Genes: astE

35. Ornithine Decarboxylase, EC 4.1.1.17
   H+ + Ornithine → CO2 + Putrescine  (cytoplasm)
   Genes: speC or speF

36. adenosylmethionine decarboxylase, EC 4.1.1.50
   S-Adenosyl-L-methionine + H+ → S-Adenosylmethioninamine + CO2  (cytoplasm)
   Genes: speD

37. aminopropylcadaverine synthase, EC 2.5.1.16
   1,5-Diaminopentane + S-Adenosylmethioninamine → 5-Methylthioadenosine + H+ + N-3-aminopropyl-1,5-diaminopentane  (cytoplasm)
   Genes: speE

38. aminopeptidase (pro-gly), EC 3.4.11.2
   H2O + L-Prolinylglycine → Glycine + L-Proline  (cytoplasm)
   Genes: pepA or pepD or pepB or pepN

39. arginine decarboxylase, EC 4.1.1.19
   L-Arginine + H+ → Agmatine + CO2  (periplasm)
   Genes: speA

40. carbamoyl-phosphate synthase (glutamine-hydrolysing), EC 6.3.5.5
   2 ATP + L-Glutamine + H2O + Bicarbonate → 2 ADP + Carbamoyl phosphate + L-Glutamate + 2 H+ + Phosphate  (cytoplasm)
   Genes: carA and carB

Genes: gabT, puuE, patD, argB, argA, argE, astC, argD, speD, speB, argC, pepA, pepD, pepB, pepN, speE, adiA, speA, argH, argG, astA, carA, carB, proA, yihU, proB, gss, mtn, argI, argF, speC, speF, putA, proC, patA, astB, astE, astD, speG, sad, gabD